metaCycRxns (SysBioChalmers/RAVEN): D-myo-inositol (1,3,4)-trisphosphate biosynthesis
Organism: an organism or community that the file does not name
3 reactions.

reaction | equation | compartment | EC | gene rule | PMID
3.1.3.62-RXN: D-myo-Inositol 1,3,4,5-tetrakisphosphate 3-phosphohydrolase | Inositol 1,3,4,5-tetrakisphosphate + H2O -> Ins(1,4,5)P3 + Phosphate | several | 3.1.3.62 | - | -
2.7.1.127-RXN: ATP:1D-myo-inositol-1,4,5-trisphosphate 3-phosphotransferase | ATP + Ins(1,4,5)P3 -> ADP + Inositol 1,3,4,5-tetrakisphosphate + H+ | several | 2.7.1.127 | - | -
RXN-8730: D-myo-Inositol 1,3,4,5-tetrakisphosphate 5-phosphohydrolase | Inositol 1,3,4,5-tetrakisphosphate + H2O -> Inositol 1,3,4-trisphosphate + Phosphate | several | 3.1.3.56 | - | -